# Cardiolipin Biosynthesis CL(16:1(9Z)/16:1(9Z)/22:5(7Z,10Z,13Z,16Z,19Z)/20:5(5Z,8Z,11Z,14Z,17Z)) (SMP0209835)

Organism: Homo sapiens
Category: Metabolite Pathway / Metabolic

## Summary
Cardiolipin (CL) is an important component of the inner mitochondrial membrane where it constitutes about 20% of the total lipid composition. It is essential for the optimal function of numerous enzymes that are involved in mitochondrial energy metabolism (Wikipedia). Cardiolipin biosynthesis occurs mainly in the mitochondria, but there also exists an alternative synthesis route for CDP-diacylglycerol that takes place in the endoplasmic reticulum. This second route may supplement this pathway. All membrane-localized enzymes are coloured dark green in the image. First, dihydroxyacetone phosphate (or glycerone phosphate) from glycolysis is used by the cytosolic enzyme glycerol-3-phosphate dehydrogenase [NAD(+)] to synthesize sn-glycerol 3-phosphate. Second, the mitochondrial outer membrane enzyme glycerol-3-phosphate acyltransferase esterifies an acyl-group to the sn-1 position of sn-glycerol 3-phosphate to form 1-acyl-sn-glycerol 3-phosphate (lysophosphatidic acid or LPA). Third, the enzyme 1-acyl-sn-glycerol-3-phosphate acyltransferase converts LPA into phosphatidic acid (PA or 1,2-diacyl-sn-glycerol 3-phosphate) by esterifying an acyl-group to the sn-2 position of the glycerol backbone. PA is then transferred to the inner mitochondrial membrane to continue cardiolipin synthesis. Fourth, magnesium-dependent phosphatidate cytidylyltransferase catalyzes the conversion of PA into CDP-diacylglycerol. Fifth, CDP-diacylglycerol--glycerol-3-phosphate 3-phosphatidyltransferase synthesizes phosphatidylglycerophosphate (PGP). Sixth, phosphatidylglycerophosphatase and protein-tyrosine phosphatase dephosphorylates PGP to form phosphatidylglycerol (PG). Last, cardiolipin synthase catalyzes the synthesis of cardiolipin by transferring a phosphatidyl group from a second CDP-diacylglycerol to PG. It requires a divalent metal cation cofactor.

## Reactions among these elements
1. Dihydroxyacetone phosphate + NADH => Glycerol 3-phosphate + NAD; enzyme: Glycerol-3-phosphate dehydrogenase [NAD(+)], cytoplasmic (GPD1)
2. Palmitoleyl-CoA + Glycerol 3-phosphate => Coenzyme A + LysoPA(16:1(9Z)/0:0); enzyme: Glycerol-3-phosphate acyltransferase (GPAM), glycerol-3-phosphate acyltransferase
3. LysoPA(16:1(9Z)/0:0) + Palmitoleyl-CoA => PA(16:1(9Z)/16:1(9Z)) + Coenzyme A; enzyme: 1-Acyl-sn-glycerol-3-phosphate acyltransferase epsilon (AGPAT5)
4. Cytidine triphosphate + PA(16:1(9Z)/16:1(9Z)) => Pyrophosphate + CDP-DG(16:1(9Z)/16:1(9Z)); enzyme: Phosphatidate cytidylyltransferase 2 (CDS2)
5. CDP-DG(16:1(9Z)/16:1(9Z)) + Glycerol 3-phosphate => PGP(16:1(9Z)/16:1(9Z)) + Cytidine monophosphate; enzyme: CDP-diacylglycerol--glycerol-3-phosphate 3-phosphatidyltransferase, mitochondrial (PGS1)

## Proteins
Glycerol-3-phosphate dehydrogenase [NAD(+)], cytoplasmic (GPD1, P21695); 1-Acyl-sn-glycerol-3-phosphate acyltransferase epsilon (AGPAT5, Q9NUQ2); Phosphatidate cytidylyltransferase 2 (CDS2, O95674); CDP-diacylglycerol--glycerol-3-phosphate 3-phosphatidyltransferase, mitochondrial (PGS1, Q32NB8); Phosphatidylglycerophosphatase and protein-tyrosine phosphatase 1 (PTPMT1, Q8WUK0); Cardiolipin synthase (CRLS1, Q9UJA2)

## Metabolites
CDP-DG(16:1(9Z)/16:1(9Z)); Cytidine monophosphate; Cytidine triphosphate; Dihydroxyacetone phosphate; Glycerol 3-phosphate; LysoPA(16:1(9Z)/0:0); NAD; NADH; PA(16:1(9Z)/16:1(9Z)); Palmitoleyl-CoA; PG(16:0/16:0); PGP(16:1(9Z)/16:1(9Z))

## References
PMID 16678169, PMID 21173190, PMID 22409430, PMID 16460752, PMID 24549054, PMID 7772607, PMID 14702039, PMID 17974005